Oxidoreduction of electron transfer metabolites in an organism or community that the file does not name
Subsystem of SRR9206496.asm1 (Gibbons-Lab/2021_microbiome_course_data), a genome-scale metabolic model of an organism or community that the file does not name. It holds 3 reactions and 4 genes.
The model file names no subsystems; reactions are grouped by the subsystem or pathway that their identifiers have in BiGG, VMH, KEGG or MetaCyc, so a group may be only a fragment of its pathway.

1. FNRR3
   Oxidized ferredoxin + Hydrogen → Reduced ferredoxin + 2 H+  (cytosol)
   Genes: k141_126_141 or k141_41_28

2. NADH dehydrogenase (ubiquinone-8 & 3.5 protons) (NADH6), EC 1.6.5.3
   4.5 H+ [cytosol] + Nicotinamide adenine dinucleotide - reduced [cytosol] + Ubiquinone-8 [cytosol] → 3.5 H+ [extracellular space] + Nicotinamide adenine dinucleotide [cytosol] + Ubiquinol-8 [cytosol]
   Genes: k141_126_140 and k141_126_141 and k141_126_142
   MetaNetX MNXR101873

3. Succinyl-coA reductase (NADPH) (SSCOARy), EC 1.2.1.76
   H+ + Nicotinamide adenine dinucleotide phosphate - reduced + Succinyl-CoA ⇌ Coenzyme A + Nicotinamide adenine dinucleotide phosphate + Succinic semialdehyde  (cytosol)
   Rhea 26450, 26451; KEGG R09280; MetaNetX MNXR104542